140.38 (emmamglass/ProbioticsAndWomensHealth): Reactions with no subsystem
Organism: Borrelia hermsii
66 reactions and 29 genes.
Gene identifiers with a prefix, such as hahe:ENC22_03535, appear to be sequence matches in KEGG and can belong to other species.

- 2 GTP ⇌ cdiGMP + 2 PPi + 2 H+ in the cytosol. Pled (EC 2.7.7.65), encoded by hahe:ENC22_03535 or acp:A2cp1_2585 or ade:Adeh_1368.
- H2O + cdiGMP ⇌ 5'-Phosphoguanylyl(3'->5')guanosine + H+ in the cytosol. Phosphodiesterase (Misleading) (EC 3.1.4.52), encoded by psm:PSM_A1198 or cak:Caul_4493 or mad:HP15_p187g91 or salh:HMF8227_02526.
- tRNA uridine + C15812 + ATP ⇌ tRNA containing s2U + C15811 + PPi + AMP in the cytosol. [enzyme]-S-sulfanylcysteine:tRNA-uridine sulfurtransferase(ATP-hydrolysing) (EC 2.8.1.4), encoded by bhi:L283_03420.
- Selenomethionine + H2O + ATP ⇌ Se-Adenosylselenomethionine + Phosphate + PPi + H+ in the cytosol. Atp:L-Selenomethione S-Adenosyltransferase (EC 2.5.1.6), encoded by bhr:BH0376.
- Base Q + tRNA guanine ⇌ tRNA queuine + Guanine in the cytosol. tRNA-guanine:queuine tRNA-ribosyltransferase (EC 2.4.2.29), encoded by psf:PSE_3210 or bhr:BH0809.
- H2O + Adenosine 3-5-bisphosphate → Phosphate + AMP in the cytosol. 3'(2'),5'-BISPHOSPHATE-NUCLEOTIDASE-RXN (EC 3.1.3.7), encoded by bhr:BH0619 or kst:KSMBR1_2007 or dal:Dalk_2742.
- Adenylylselenate + ATP ⇌ 3'-Phosphoadenylylselenate + ADP + H+ in the cytosol. ATP:adenylylsulfate 3'-phosphotransferase (EC 2.7.1.25), encoded by ahu:A6A40_03165 or rpd:RPD_1153 or aol:S58_11700 or aar:Acear_2132.
- N-Acetylmuramoyl-Ala + H2O ⇌ N-Acetyl-D-muramoate + L-Alanine in the cytosol. N-Acetylmuramoyl-Ala amidohydrolase (EC 3.5.1.28), encoded by elm:ELI_3850 or aar:Acear_1587 or bhr:BH0666 or bane:N187_03080.
- 0.5 L-Threonine + 0.5 L-Alanine + 0.25 L-Arginine + 0.5 L-Asparagine + 0.5 L-Aspartate + 0.05 L-Cysteine + 0.25 L-Glutamine + 0.5 L-Glutamate + 0.5 Glycine + 0.05 L-Histidine + 0.5 L-Isoleucine + 0.5 L-Leucine + 0.5 L-Lysine + 0.25 L-Methionine + 0.5 L-Phenylalanine + 0.25 L-Proline + 0.5 L-Serine + 0.05 L-Tryptophan + 0.25 L-Tyrosine + 0.5 L-Valine + H2O + 20 ATP → Protein biosynthesis + 20 ADP + 20 Phosphate in the cytosol. Protein biosynthesis, no gene assigned.
- 0.4 Protein biosynthesis + 0.15 RNA transcription + 0.05 DNA replication + 0.05 Lipid + 0.2 Cofactor Pool + 20 H2O + 20 ATP → Biomass + 20 ADP + 20 Phosphate in the cytosol. Biomass Reaction, no gene assigned.
- tRNA containing cnm5s2U + H2O + O2 ⇌ H2O2 + Glyoxalate + tRNA containing 5-aminomethyl-2-thiouridine in the cytosol. tRNA containing 5-carboxymethylaminomethyl-2-thiouridine:oxygenoxidoreductase (EC 1.5.3.-), encoded by lkm:EFP84_14390.
- H2O + NAD + Glyoxalate ⇌ NADH + 2 H+ + Oxalate in the cytosol. aldehyde dehydrogenase (glyoxylate, NAD), no gene assigned.
- tRNA containing 5-aminomethyl-2-thiouridine + S-Adenosyl-L-methionine ⇌ tRNA containing 5-methylaminomethyl-2-thiouridylate + S-Adenosyl-homocysteine + H+ in the cytosol. S-adenosyl-L-methionine:tRNA 5-methylaminomethyl-2-thiouridinemethyltransferase (EC 2.1.1.61), encoded by lkm:EFP84_14390.
- 2-Glyceride + H2O ⇌ Carboxylic acid + Glycerol + H+ in the cytosol. 2-Acylglycerol Acylhydrolase (EC 3.1.1.23), encoded by mara:D0851_10170.
- Monocarboxylic acid amide + H2O ⇌ NH3 + Carboxylic acid in the cytosol. Monocarboxylic acid amide amidohydrolase (EC 3.5.1.4), encoded by lagg:B0E33_10030.
- 2 Phosphatidylglycerol dioctadecanoyl ⇌ Glycerol + cardiolipin tetraoctadecanoyl in the cytosol. cardiolipin synthase (periplasmic, n-C18:0), no gene assigned.
- cardiolipin tetraoctadecanoyl + H2O ⇌ 1,2-dioctadecanoyl-sn-glycerol 3-phosphate + Phosphatidylglycerol dioctadecanoyl in the cytosol. cardiolipin hydrolase (periplasm, n-C18:0), no gene assigned.
- H+ + strcoa + 1-octadecanoyl-sn-glycerol 3-phosphate ⇌ CoA + 1,2-dioctadecanoyl-sn-glycerol 3-phosphate in the cytosol. stearoyl-1-acylglycerol-3-phosphate O-acyltransferase (EC 2.3.1.51), no gene assigned.
- 0.005 Phosphatidylglycerophosphate ditetradecanoyl + 0.005 Phosphatidylglycerophosphate dihexadecanoyl + 0.005 Phosphatidylglycerol dioctadecanoyl + 0.005 Diglucosyl-1,2 dipalmitoylglycerol + 0.005 Diglucosyl-1,2 dimyristoylglycerol + 0.005 Monoglucosyl-1,2 dipalmitoylglycerol + 0.005 Monoglucosyl-1,2 dimyristoylglycerol → Lipid in the cytosol. Lipid composition, no gene assigned.
- ATP + N-Acetyl-beta-D-glucosamine ⇌ 2-acetamido-2-deoxy-1-O-phosphonato-alpha-D-glucopyranose + ADP + H+ in the cytosol. ATP:N-acetyl-D-glucosamine 1-phosphotransferase (EC 2.7.1.162), encoded by rva:Rvan_3095.
- tRNA with a 3' cytidine + CTP ⇌ tRNA with a 3' CC + PPi + H+ in the cytosol. CTP:tRNA cytidylyltransferase (EC 2.7.7.72), encoded by bhr:BH0706.
- tRNA with a 3' CC + ATP ⇌ tRNA with a 3' CCA end + PPi + H+ in the cytosol. ATP:tRNA adenylyltransferase (EC 2.7.7.72), encoded by bhr:BH0706.
- NADP + 6-O-phosphonato-alpha-D-glucopyranose ⇌ NADPH + H+ + 6-phospho-D-glucono-1-5-lactone in the cytosol. Glucose 6-Phosphate Dehydrogenase (G6P-A) (EC 1.1.1.49), encoded by bhr:BH0636.
- Purine + Ribose 1-phosphate → Nebularine + Phosphate in the cytosol. Purine-Nucleoside:Phosphate Ribosyltransferase (EC 2.4.2.1), encoded by btur:DB313_03855.
- H2S + 3 H2O + NADP ⇌ Sulfite + NADPH + 5 H+ in the cytosol. Hydrogen Sulfide Nadp Oxidoreductase, no gene assigned.
- APS + trdrd ⇌ AMP + H+ + Sulfite + trdox in the cytosol. Amp,Sulfite:Thioredoxin-Disulfide Oxidoreductase(Adenosine-5'-Phosphosulfate-Forming) (EC 1.8.4.10), no gene assigned.
- 1,2-Diacyl-sn-glycerol ditetradecanoyl + UDP-glucose ⇌ Monoglucosyl-1,2 dimyristoylglycerol + UDP in the cytosol. myristoyl-UDP-glucosyltransferase (monoglucosyl), no gene assigned.
- UDP-glucose + Monoglucosyl-1,2 dimyristoylglycerol ⇌ UDP + Diglucosyl-1,2 dimyristoylglycerol in the cytosol. myristoyl-UDP-glucosyltransferase (diglucosyl), no gene assigned.
- N2 + 12 Reduced-ferredoxins + 40 H2O + 40 ATP ⇌ 3 H2 + 12 Oxidized-ferredoxins + 40 ADP + 40 Phosphate + 2 NH3 + 26 H+ in the cytosol. rxn41598_c (EC 1.18.6.2), no gene assigned.
- 10 H+ + 5 2-C-methyl-D-erythritol2-4-cyclodiphosphate + 2 Reducedferredoxin ⇌ 5 H2O + 5 1-Hydroxy-2-methyl-2-butenyl 4-diphosphate + 2 Oxidizedferredoxin in the cytosol. E 4 Hydroxy 3 Methylbut 2 En 1 Yl Diphosphate Oxidized Ferredoxin Oxidoreductase Hydrating, no gene assigned.
- 10 2-Oxoglutarate + 10 L-Glutamine + 20 H+ + 7 Reducedferredoxin ⇌ 20 L-Glutamate + 7 Oxidizedferredoxin in the cytosol. L Glutamate Ferredoxin Oxidoreductase Transaminating, no gene assigned.
- ATP + NADPH + L-Glutamate + H+ ⇌ NADP + ADP + Phosphate + L-Glutamate5-semialdehyde in the cytosol. Proline-Multi.C, no gene assigned.
- L-Glutamate + Dopaquinone → 14 H+ + Pyrroloquinoline-quinone in the cytosol. rxn00750, no gene assigned.
- H2O [extracellular] + 3 Na+ [extracellular] + ATP [cytosol] + 2 K+ [extracellular] ⇌ 2 K+ [cytosol] + 3 Na+ [cytosol] + ADP [cytosol] + Phosphate [cytosol] + H+ [cytosol]. Sodium Pump (EC 3.6.3.9, 7.2.2.l), no gene assigned.
- strcoa + NADPH + O2 + 2 H+ ⇌ Octadecenoyl-CoA + 2 H2O + NADP in the cytosol. stearoyl-CoA desaturase (n-C18:0CoA -> n-C18:1CoA), no gene assigned.
- 8 H2O + 8 NAD + NADPH + 8 O2 + 8 CoA + Octadecenoyl-CoA ⇌ 8 NADH + NADP + 9 Acetyl-CoA + 8 H2O2 + 8 H+ in the cytosol. Fatty acid oxidation (double bond on even num. carbon), peroxisomal, no gene assigned.
- 0.005 Folate + 0.005 Mn2+ + 0.005 Ca2+ + 0.005 Fe2+ + 0.005 Cl- + 0.005 BIOT + 0.005 PAN + 0.005 Pyridoxol + 0.005 Nicotinamide + 0.005 ABEE + 0.005 Riboflavin + 0.005 Thiamin + 0.005 Co2+ + 0.005 Mg + 0.005 Na+ + 0.005 K+ + 0.005 Acetyl-CoA + 0.0005 CoA + 0.0005 FAD + 0.005 NAD + 0.005 NADH + 0.005 NADP + 0.005 NADPH + 0.005 ATP + 0.005 ADP + 0.5 Phosphate + 0.005 PPi + 0.005 GTP + 0.005 GDP → Cofactor Pool in the cytosol. Cofactor Pool, no gene assigned.
- Hexadecenoyl-CoA + 7 H2O + 7 NAD + NADPH + 7 O2 + 7 CoA ⇌ 7 NADH + NADP + 8 Acetyl-CoA + 7 H2O2 + 7 H+ in the cytosol. Fatty acid oxidation (double bond on even num. carbon), peroxisomal, no gene assigned.
- Tetradecenoyl-CoA + 6 H2O + 6 NAD + NADPH + 6 O2 + 6 CoA ⇌ 6 NADH + NADP + 7 Acetyl-CoA + 6 H2O2 + 6 H+ in the cytosol. fatty acid oxidation (double bonds on even num. carbon), peroxisomal, no gene assigned.
- Homocitrate ⇌ Homoisocitrate in the cytosol. (R)-2-hydroxybutane-1,2,4-tricarboxylate hydro-lyase [(1R,2S)-1-hydroxybutane-1,2,4-tricarboxylate-forming] (EC 4.2.1.114), no gene assigned.
- ABEE + NADH-P-OR-NOP + O2 + 2 H+ ⇌ p-Aminophenol + NAD(P)+ + H2O + CO2 in the cytosol. 4-Aminobenzoate Hydroxylase (EC 1.14.13.27), no gene assigned.
- 2 O2 + 2 NO + NADH-P-OR-NOP ⇌ H+ + 2 Nitrate + NAD(P)+ in the cytosol. Nitric Oxide,Nad(P)H:Oxygen Oxidoreductase (EC 1.14.12.17), no gene assigned.
- H2O + dGTP ⇌ ADP + Phosphate + H+ in the cytosol. NTPase (EC 3.6.1.15), no gene assigned.
- ATP + 1,2-Diacyl-sn-glycerol ditetradecanoyl ⇌ 1,2-ditetradecanoyl-sn-glycerol 3-phosphate + ADP in the cytosol. diacylglycerol kinase (n-C14:0) (EC 2.7.1.107), no gene assigned.
- CDP-1,2-ditetradecanoylglycerol + H2O ⇌ CMP + H+ + 1,2-ditetradecanoyl-sn-glycerol 3-phosphate in the cytosol. CDP-Diacylglycerol pyrophostatase (n-C14:0) (EC 3.6.1.26), no gene assigned.
- H+ + Myristoyl-CoA + 1-tetradecanoyl-sn-glycerol 3-phosphate ⇌ CoA + 1,2-ditetradecanoyl-sn-glycerol 3-phosphate in the cytosol. myristoyl-1-acylglycerol-3-phosphate O-acyltransferase (EC 2.3.1.51), no gene assigned.
- 3 H2O + 3 NADP + MTTL ⇌ methanesulfonate + 3 NADPH + 4 H+ in the cytosol. Metanesulfonate reductase (NADPH2) (EC 1.8.2.2), no gene assigned.
- CDP-1,2-ditetradecanoylglycerol + Glycerol-3-phosphate ⇌ CMP + Phosphatidylglycerophosphate ditetradecanoyl in the cytosol. Phosphatidylglycerol synthase (n-C14:0) (EC 2.7.8.5), no gene assigned.
- H+ + Glycerol-3-phosphate + Palmitoyl-CoA ⇌ CoA + 1-hexadecanoyl-sn-glycerol 3-phosphate in the cytosol. Glycerol-3-Phosphate: Acyl-Coa Acyltransferase (16:0) (EC 2.3.1.15), no gene assigned.
- 1-hexadecanoyl-sn-glycerol 3-phosphate + Palmitoyl-CoA ⇌ 1,2-dihexadecanoyl-sn-glycerol 3-phosphate + CoA in the cytosol. palmitoyl-1-acylglycerol-3-phosphate O-acyltransferase (EC 2.3.1.51), no gene assigned.
- 1,2-Diacyl-sn-glycerol dihexadecanoyl + ATP ⇌ ADP + 1,2-dihexadecanoyl-sn-glycerol 3-phosphate in the cytosol. diacylglycerol kinase (n-C16:0) (EC 2.7.1.107), no gene assigned.
- CDP-1,2-dihexadecanoylglycerol + H2O ⇌ CMP + H+ + 1,2-dihexadecanoyl-sn-glycerol 3-phosphate in the cytosol. CDP-Diacylglycerol pyrophostatase (n-C16:0) (EC 3.6.1.26), no gene assigned.
- Myristoyl-CoA + Glycerol-3-phosphate ⇌ 1-tetradecanoyl-sn-glycerol 3-phosphate + CoA in the cytosol. myristoyl-glycerol-3-phosphate O-acyltransferase (EC 2.3.1.15), no gene assigned.
- 0.5 CTP + 0.5 UTP + 2 ATP + 0.5 GTP + H2O → RNA transcription + 2 ADP + 2 Phosphate + PPi in the cytosol. RNA transcription, no gene assigned.
- 4 O2 + 2 L-Arginine + 4 H+ + 3 Reduced-flavodoxins ⇌ 2 NO + 4 H2O + 2 Citrulline + 3 Oxidized-flavodoxins in the cytosol. rxn40643_c (EC 1.14.14.47), no gene assigned.
- dATP + 0.5 dCTP + TTP + 0.5 dGTP + 4 ATP + H2O → DNA replication + 4 ADP + 4 Phosphate + PPi in the cytosol. DNA replication, no gene assigned.
- UDP-glucose + 1,2-Diacyl-sn-glycerol dihexadecanoyl ⇌ UDP + Monoglucosyl-1,2 dipalmitoylglycerol in the cytosol. palmitoyl-UDP-glucosyltransferase (monoglucosyl), no gene assigned.
- UDP-glucose + Monoglucosyl-1,2 dipalmitoylglycerol ⇌ UDP + Diglucosyl-1,2 dipalmitoylglycerol in the cytosol. palmitoyl-UDP-glucosyltransferase (diglucosyl), no gene assigned.
- NADPH + H+ + 2-Aceto-2-hydroxybutanoate ⇌ H2O + NADP + 3MOP in the cytosol. Lumped Isoleucine Synthesis (EC 1.1.1.86, 4.2.1.9), no gene assigned.
- L-Tyrosine + 3MOP ⇌ L-Isoleucine + p-hydroxyphenylpyruvate in the cytosol. Aminotransferase, no gene assigned.
- L-Valine + 3MOP ⇌ 3-Methyl-2-oxobutanoate + L-Isoleucine in the cytosol. Valine--Isoleucine Aminotransferase (EC 2.6.1.32), no gene assigned.
- NADPH + O2 + 2 H+ + Myristoyl-CoA ⇌ 2 H2O + NADP + Tetradecenoyl-CoA in the cytosol. Myristicoyl-CoA desaturase (n-C14:0CoA -> n-C14:1CoA), no gene assigned.
- CDP-1,2-dihexadecanoylglycerol + Glycerol-3-phosphate ⇌ CMP + Phosphatidylglycerophosphate dihexadecanoyl in the cytosol. Phosphatidylglycerol synthase (n-C16:0) (EC 2.7.8.5), no gene assigned.
- NADPH + O2 + 2 H+ + Palmitoyl-CoA ⇌ 2 H2O + NADP + Hexadecenoyl-CoA in the cytosol. Palmitoyl-CoA desaturase (n-C16:0CoA -> n-C16:1CoA), no gene assigned.
- Isobutyryl-CoA ⇌ Butyryl-CoA in the cytosol. 2-Methylpropanoyl-CoA CoA-carbonylmutase (EC 5.4.99.13), no gene assigned.
- H2O + NAD + FAD + Butyryl-CoA ⇌ NADH + H+ + Acetoacetyl-CoA + FADH2 in the cytosol. fatty acid oxidation (Butanoyl-CoA ), no gene assigned.

Genes: hahe:ENC22_03535, acp:A2cp1_2585, ade:Adeh_1368, bhi:L283_03420, bhr:BH0376, psf:PSE_3210, bhr:BH0809, bhr:BH0619, kst:KSMBR1_2007, dal:Dalk_2742, ahu:A6A40_03165, rpd:RPD_1153, aol:S58_11700, aar:Acear_2132, elm:ELI_3850, aar:Acear_1587, bhr:BH0666, bane:N187_03080, psm:PSM_A1198, cak:Caul_4493, mad:HP15_p187g91, salh:HMF8227_02526, lkm:EFP84_14390, mara:D0851_10170, rva:Rvan_3095, bhr:BH0706, lagg:B0E33_10030, bhr:BH0636, btur:DB313_03855